One subsystem of Lactobacillus plantarum strain Kanjika2007 (Tjmoutinho/Lactobacillus), a genome-scale metabolic model of Lactiplantibacillus plantarum: 3 reactions and 9 genes.
The model file names no subsystems; reactions are grouped by the subsystem or pathway that their identifiers have in BiGG, VMH, KEGG or MetaCyc, so a group may be only a fragment of its pathway.

1. ATP:glycerol 3-phosphotransferase, EC 2.7.1.30
   ATP + Glycerol <-> ADP + H+ + Glycerol-3-phosphate  (cytosol)
   Genes: 1590_._307_._peg_._1205 or 1590_._307_._peg_._1867 or 1590_._307_._peg_._1868

2. Glycerol:NAD+ oxidoreductase, EC 1.1.1.-, 1.1.1.1, 1.1.1.21
   NAD + Glycerol <-> NADH + H+ + D-Glyceraldehyde  (cytosol)
   Genes: 1590_._307_._peg_._1247 or 1590_._307_._peg_._1554 or 1590_._307_._peg_._2881 or 1590_._307_._peg_._3011 or 1590_._307_._peg_._320

3. propane-1,3-diol:NAD+ 1-oxidoreductase, EC 1.1.1.202
   NAD + 1,3-Propanediol <-> NADH + H+ + 3-Hydroxypropanal  (cytosol)
   Genes: 1590_._307_._peg_._3012 or 1590_._307_._peg_._3012

Subsystem: Glycerolipid metabolism